One subsystem of EMBL GEMs Mycoplasma columborale ATCC 29258, a genome-scale metabolic model of Mycoplasma columborale ATCC 29258: 8 reactions and 2 genes.
The model file names no subsystems; reactions are grouped by the subsystem or pathway that their identifiers have in BiGG, VMH, KEGG or MetaCyc, so a group may be only a fragment of its pathway.

1. Adenosylhomocysteinase, EC 3.3.1.1
   S-Adenosyl-L-homocysteine + H2O <-> Adenosine + L-Homocysteine  (cytosol)

2. METS, EC 2.1.1.13
   5-Methyltetrahydrofolate + L-Homocysteine -> L-Methionine + 5,6,7,8-Tetrahydrofolate  (cytosol)

3. Methionine adenosyltransferase, EC 2.5.1.6
   ATP + H2O + L-Methionine -> S-Adenosyl-L-methionine + Phosphate + Diphosphate  (cytosol)
   Genes: WP_036434245.1

4. Cytosine 5 methyltransferase, EC 2.1.1.37
   S-Adenosyl-L-methionine + Cytosine <-> S-Adenosyl-L-homocysteine + H+ + 5-Methylcytosine  (cytosol)
   Genes: WP_036435163.1

5. Methionine oxidation (spontaneous)
   Hydrogen peroxide + L-Methionine -> H2O + L-Methionine Sulfoxide  (cytosol)
   Genes: none (spontaneous)

6. L-methionine-S-oxide reductase, EC 1.8.4.14
   L-Methionine Sulfoxide + Reduced thioredoxin -> H2O + L-Methionine + Oxidized thioredoxin  (cytosol)

7. Methionine oxidation 2 (spontaneous)
   Hydrogen peroxide + L-Methionine -> H2O + L-methionine-R-sulfoxide  (cytosol)
   Genes: none (spontaneous)

8. L-methionine-R-sulfoxide reductase, EC 1.8.4.14
   L-methionine-R-sulfoxide + Reduced thioredoxin -> H2O + L-Methionine + Oxidized thioredoxin  (cytosol)

Subsystem: Methionine Metabolism